ModelinRefCondition_asn_L_c (bgoli/cbmpy-dev), a genome-scale metabolic model of an organism or community that the file does not name: subsystems with one or two reactions
The model file names no subsystems; reactions are grouped by the subsystem or pathway that their identifiers have in BiGG, VMH, KEGG or MetaCyc, so a group may be only a fragment of its pathway.

1. CTP synthase (NH3), EC 6.3.4.2
   ATP + Ammonium + UTP -> ADP + 2 H+ + Phosphate + CTP  (cytosol)
Subsystem: Nucleotide Metabolism

1. Peptidoglycan subunit synthesis Synechocystis sp. PCC6803
   Undecaprenyl-diphospho-N-acetylmuramoyl-(N-acetylglucosamine)-L-ala-D-glu-meso-2,6-diaminopimeloyl-D-ala-D-ala -> H+ + Peptidoglycan subunit of Synechocystis sp. PCC8603 + Undecaprenyl diphosphate  (cytosol)
2. Flypase
   Peptidoglycan subunit of Synechocystis sp. PCC8603 [cytosol] -> Peptidoglycan subunit of Synechocystis sp. PCC8603 [periplasm]
Subsystem: Peptidoglycan biosynthesis

1. pyridoxine oxidase, EC 1.1.3.12, 1.4.3.5
   O2 + Pyridoxine <-> Hydrogen peroxide + Pyridoxal  (cytosol)
2. pyridoxine 5'-phosphate oxidase
   O2 + Pyridoxine 5'-phosphate <-> Hydrogen peroxide + Pyridoxal 5'-phosphate  (cytosol)
Subsystem: Vitamin B6 metabolism

1. succinate-semialdehyde dehydrogenase (NADP) reversible
   H2O + NADP+ + Succinic semialdehyde <-> 2 H+ + NADPH + Succinate  (cytosol)
2. HCO3 equilibration reaction, EC 4.2.1.1
   CO2 + H2O <-> H+ + Bicarbonate  (cytosol)
Subsystem: Butanoate metabolism

1. glycerate kinase, EC 2.7.1.31
   ATP + (R)-Glycerate -> ADP + H+ + 3-Phospho-D-glycerate  (cytosol)
2. glyoxalate carboligase, EC 4.1.1.47
   H+ + 2 Glyoxylate -> CO2 + 2-Hydroxy-3-oxopropanoate  (cytosol)
Subsystem: Glyoxylate Metabolism

1. Precorrin 5 <=> Precorrin 6X, EC 2.1.1.152
   H2O + S-Adenosyl-L-methionine + Precorrin 5 -> H+ + Acetate + S-Adenosyl-L-homocysteine + Precorrin 6A  (cytosol)
2. precorrin-8X methylmutase, EC 5.4.99.61
   H+ + Precorrin 8 -> Hydrogenobyrinate  (cytosol)
Subsystem: Cofactor biosynthesis: Vitamin B12

1. 6-pyruvoyltetrahydropterin synthase, EC 4.2.3.12
   2-Amino-4-hydroxy-6-(erythro-1,2,3-trihydroxypropyl)dihydropteridine triphosphate -> Inorganic triphosphate + 6-Pyruvoyl-5,6,7,8-tetrahydropterin  (cytosol)
Subsystem: Tetrahydrobiopterin

1. catalase, EC 1.11.1.21, 1.11.1.6
   2 Hydrogen peroxide -> O2 + 2 H2O  (cytosol)
Subsystem: ROS Detoxification

1. Heme oxygenase 1, EC 1.14.99.3
   5 H+ + 3 O2 + 3 NADPH + Protoheme -> 3 H2O + 3 NADP+ + Biliverdin + Fe2+ + Carbon monoxide  (cytosol)
2. Nad(p)h biliverdin reductase, EC 1.3.1.24
   H+ + NADPH + Biliverdin -> NADP+ + Bilirubin  (cytosol)
Subsystem: Heme Degradation

1. acetoacetyl CoA reductase, EC 1.1.1.36
   H+ + NADPH + Acetoacetyl-CoA -> NADP+ + (R)-3-Hydroxybutyryl-CoA  (cytosol)
2. PHB synthetasa
   (R)-3-Hydroxybutyryl-CoA + Growing PHB granule -> CoA + PHB granule  (cytosol)
Subsystem: PHB byosynthesis

1. polyphosphate kinase
   ATP + Diphosphate <-> ADP + Inorganic triphosphate  (cytosol)
Subsystem: Respiration

1. Ribulose-bisphosphate carboxylase, EC 1.13.11, 4.1.1.39
   O2 + D-Ribulose 1,5-bisphosphate -> 2 H+ + 3-Phospho-D-glycerate + 2-Phosphoglycolate  (cytosol)
Subsystem: Carbon fixation

1. Pyruvate dehydrogenase (dihydrolipoamide dehydrogenase) reversible, EC 1.8.1, 1.8.1.4
   NAD+ + Dihydrolipoamide <-> H+ + NADH + Lipoamide  (cytosol)
Subsystem: TCA cycle

1. puta3, EC 1.2.1.88, 1.5.1.12
   NAD+ + H2O + L-Glutamate 5-semialdehyde -> 2 H+ + NADH + L-Glutamate  (cytosol)
Subsystem: Amino Acid Metabolism

1. ferredoxin-sulfite reductase, EC 1.8.7.1
   8 H+ + 6 Reduced ferredoxin + Sulfite -> 3 H2O + 6 Oxidized ferredoxin + Hydrogen sulfide  (cytosol)
Subsystem: Sulfur Cysteine and methionine metabolism

1. nucleoside-diphosphate kinase (ATP_dIDP), EC 2.7.4.6
   ATP + dIDP <-> ADP + dITP  (cytosol)
2. sulfate adenylyltransferase, EC 2.7.7.4
   ATP + H+ + Sulfate -> Diphosphate + Adenosine 5'-phosphosulfate  (cytosol)
Subsystem: Nucleotides

1. Cyanophycinase
   2 H2O + Cyanophycin (multi-Larginyl-poli [L--aspartic acid]) polimer (n+2) -> L-Aspartate + L-Arginine + Cyanophycin (multi-Larginyl-poli [L--aspartic acid]) polimer (n)  (cytosol)
2. Cyanophycin sinthetase
   2 ATP + L-Aspartate + L-Arginine + Cyanophycin (multi-Larginyl-poli [L--aspartic acid]) polimer (n) -> 2 ADP + 2 H+ + 2 Phosphate + Cyanophycin (multi-Larginyl-poli [L--aspartic acid]) polimer (n+2)  (cytosol)
Subsystem: cyanophycin metabolism

1. glycerol-3-phosphate dehydrogenase (FAD), EC 1.1.5.3, 1.1.99.5
   FAD [cytosol] + Glycerol 3-phosphate [cytosol] -> Dihydroxyacetone phosphate [cytosol] + FADH2 [extracellular space]
2. ribulose-bisphosphate carboxylase, EC 4.1.1.39
   CO2 + H2O + D-Ribulose 1,5-bisphosphate -> 2 H+ + 2 3-Phospho-D-glycerate  (cytosol)
Subsystem: Central Metabolism

1. squalene mutase (cyclizing), EC 5.4.99.17
   Squalene -> Diploptene  (cytosol)
2. squalene mutase (cyclizing), EC 4.2.1.129
   H2O + Squalene -> Diplopterol  (cytosol)
Subsystem: Steroid biosynthesis

1. nucleoside-diphosphate kinase (ATP_IDP), EC 2.7.4.6
   ATP + IDP <-> ADP + ITP  (cytosol)
2. adenine phosphoribosyltransferase, EC 2.4.2.7
   Diphosphate + 5-Amino-1-(5-Phospho-D-ribosyl)imidazole-4-carboxamide <-> 5-Phospho-alpha-D-ribose 1-diphosphate + C04051  (cytosol)
Subsystem: Purine metabolism

1. Squalene synthase, EC 2.5.1.21
   H+ + NADPH + 2 Farnesyl diphosphate -> NADP+ + 2 Diphosphate + Squalene  (cytosol)
Subsystem: Sterol Metabolism

1. beta-Aminopropion aldehyde_NAD+ oxidoreductase
   NAD+ + H2O + beta-Aminopropion aldehyde -> 2 H+ + NADH + beta-Alanine  (cytosol)
Subsystem: beta-Alanine metabolism

1. pyridoxal oxidase, EC 1.4.3.5
   0.5 O2 + 2 H2O + Ammonium + Pyridoxal <-> 2 Hydrogen peroxide + Pyridoxamine  (cytosol)
Subsystem: Pyridoxine Metabolism

1. NMN synthetase, EC 2.4.2.12
   H+ + 5-Phospho-alpha-D-ribose 1-diphosphate + Nicotinamide -> Diphosphate + NMN  (cytosol)
2. NAD synthase (glutamine-hydrolysing), EC 6.3.5.1
   ATP + H2O + L-Glutamine + Deamino-NAD+ -> H+ + NAD+ + Diphosphate + L-Glutamate + AMP  (cytosol)
Subsystem: NAD Metabolism

1. pyruvate kinase(5), EC 2.7.1.40
   H+ + Phosphoenolpyruvate + IDP -> Pyruvate + ITP  (cytosol)
2. dCTP deaminase, EC 3.5.4.13
   H+ + H2O + CTP -> Ammonium + UTP  (cytosol)
Subsystem: Pyrimidine metabolism

1. Bidirectional [NiFe] Hydrogenase, EC 1.12.1.3, 1.12.1.5
   H+ + NADPH <-> NADP+ + H2  (cytosol)
Subsystem: Hydrogen production

1. pyruvate dehydrogenase (lipoamide), EC 1.2.4.1
   H+ + Pyruvate + Lipoamide -> CO2 + S-Acetyldihydrolipoamide  (cytosol)
2. pyruvate dehydrogenase (dihydrolipoamide) reversible, EC 2.3.1.12, 2.3.1.168
   CoA + S-Acetyldihydrolipoamide <-> Acetyl-CoA + Dihydrolipoamide  (cytosol)
Subsystem: Gluconeogenesis

1. aspartate kinase, irreversible
   ATP + L-Aspartate -> ADP + 4-Phospho-L-aspartate  (cytosol)
2. homoserine dehydrogenase (NADH)
   NAD+ + L-Homoserine <-> H+ + NADH + L-Aspartate 4-semialdehyde  (cytosol)
Subsystem: Glycine, serine, alanine, and threonine metabolism

1. decaprenyl synthase, EC 2.5.1.91
   Farnesyl diphosphate + 7 Isopentenyl diphosphate -> 7 Diphosphate + all trans Decaprenyl diphosphate  (cytosol)
2. undecaprenyl-diphosphate synthase
   Isopentenyl diphosphate + all trans Decaprenyl diphosphate -> Diphosphate + Undecaprenyl diphosphate  (cytosol)
Subsystem: Polyprenyl Metabolism

1. Phenylpyruvate_oxygen oxidoreductase (hydroxylating,decarboxylating), EC 1.13.11.27
   O2 + Phenylpyruvate -> CO2 + 2-Hydroxyphenylacetate  (cytosol)
Subsystem: Phenylalanine metabolism

1. Bicarbonate transport via diffusion (extracellular to periplasm)
   Bicarbonate [extracellular space] <-> Bicarbonate [periplasm]
Subsystem: Transport, Outer Membrane

1. sucrose phosphate synthase, EC 2.4.1.14
   D-Fructose 6-phosphate + UDPglucose -> H+ + UDP + Sucrose 6-phosphate  (cytosol)
2. sucrose-phosphate phosphatase, EC 3.1.3.24
   H2O + Sucrose 6-phosphate -> Phosphate + Sucrose  (cytosol)
Subsystem: Glycogen and sucrose metabolism

1. 3,4-Dihydroxyphenylethyleneglycol_NAD+ oxidoreductase, EC 1.1.1.1
   H+ + 3,4-Dihydroxymandelaldehyde + NADH <-> 3,4-Dihydroxyphenylethyleneglycol + NAD+  (cytosol)
2. 4-Hydroxyphenylpyruvate_oxygen oxidoreductase, EC 1.13.11.27
   3-(4-Hydroxyphenyl)pyruvate + O2 -> CO2 + Homogentisate  (cytosol)
Subsystem: Tyrosine metabolism

1. farnesyltranstransferase, EC 2.5.1.29
   Farnesyl diphosphate + Isopentenyl diphosphate -> Diphosphate + Geranylgeranyl diphosphate  (cytosol)
Subsystem: Cholesterol metabolism

1. thiazole synthesis from xylulose
   Oxidized ferredoxin + L-Cysteine + L-Tyrosine + 1-deoxy-D-xylulose -> H+ + CO2 + H2O + Pyruvate + Ammonium + Reduced ferredoxin + 4-Hydroxy-benzyl alcohol + 4-Methyl-5-(2-hydroxyethyl)-thiazole  (cytosol)
Subsystem: Thiamin Biosynthesis

1. 4-amino-5-hydroxymethyl-2-methylpyrimidine synthetase
   2 H+ + 5-amino-1-(5-phospho-D-ribosyl)imidazole -> Phosphate + 4-Amino-5-hydroxymethyl-2-methylpyrimidine + Glycolaldehyde  (cytosol)
Subsystem: Thiamine metabolism

1. 4'-Phosphopantothenate:L-cysteine ligase, EC 6.3.2, 6.3.2.5
   ATP + L-Cysteine + D-4'-Phosphopantothenate -> H+ + Diphosphate + AMP + N-((R)-4-Phosphopantothenoyl)-L-cysteine  (cytosol)
Subsystem: CoA Biosynthesis

1. co transport via diffusion (extracellular to periplasm)
   Carbon monoxide [extracellular space] <-> Carbon monoxide [periplasm]
Subsystem: Transport, extracellular

1. arginase, EC 3.5.3.1
   H2O + L-Arginine -> Urea + Ornithine  (cytosol)
Subsystem: Urea cycle/amino group metabolism

1. phosphoribulokinase, EC 2.7.1.19
   ATP + D-Ribulose 5-phosphate -> ADP + H+ + D-Ribulose 1,5-bisphosphate  (cytosol)
Subsystem: Calvin cycle/Pentose phosphate pathway

1. dihydroneopterin aldolase
   Dihydroneopterin -> Glycolaldehyde + 2-Amino-4-hydroxy-6-hydroxymethyl-7,8-dihydropteridine  (cytosol)
2. Dihydropteroate synthase
   4-Aminobenzoate + 2-Amino-4-hydroxy-6-hydroxymethyl-7,8-dihydropteridine -> H2O + Dihydropteroate  (cytosol)
Subsystem: Folate biosynthesis

1. Nucleoside-triphosphatase (ATP), EC 3.6.1.15, 3.6.1.3, 3.6.1.5
   ATP + H2O -> ADP + Phosphate + H+  (cytosol)
Subsystem: Biomass and maintenance functions

1. UTP-glucose-1-phosphate uridylyltransferase
   H+ + UTP + D-Glucose 1-phosphate <-> Diphosphate + UDPglucose  (cytosol)
2. galactokinase
   ATP + D-Galactose -> ADP + H+ + alpha-D-Galactose 1-phosphate  (cytosol)
Subsystem: Galactose metabolism

1. phosphoribosylaminoimidazole carboxylase, EC 4.1.1.21
   CO2 + 5-amino-1-(5-phospho-D-ribosyl)imidazole <-> H+ + 5-amino-1-(5-phospho-D-ribosyl)imidazole-4-carboxylate  (cytosol)
Subsystem: IMP Biosynthesis

1. Urea transport via ABC system (periplasm)
   ATP [cytosol] + H2O [cytosol] + Urea [periplasm] -> ADP [cytosol] + H+ [cytosol] + Phosphate [cytosol] + Urea [cytosol]
Subsystem: Transport, ABC system

1. threonine-phosphate decarboxylase
   H+ + L-Threonine O-3-phosphate -> CO2 + D-1-Aminopropan-2-ol O-phosphate  (cytosol)
Subsystem: Vitamin B12 metabolism

1. pantetheine-phosphate adenylyltransferase
   ATP + H+ + Pantetheine 4'-phosphate <-> Diphosphate + Dephospho-CoA  (cytosol)
Subsystem: COA SYNTHESIS

1. aldehyde dehydrogenase (indole-3-acetaldehyde, NAD), EC 1.2.1.3
   NAD+ + H2O + Indole-3-acetaldehyde -> 2 H+ + NADH + Indole-3-acetate  (cytosol)
Subsystem: Tryptophan metabolism

1. UDP-N-acetylmuramoyl-L-alanyl-D-glutamyl-L-lysyl-D-alanyl-D-alanine synthetase (gamma-glutamate), EC 6.3.2.10
   ATP + D-Alanyl-D-alanine + Reduced ferredoxin + UDP-N-acetylmuramoyl-L-alanyl-gamma-D-glutamyl-L-lysine -> ADP + Phosphate + Oxidized ferredoxin + UDP-N-acetylmuramoyl-L-alanyl-gamma-D-glutamyl-L-lysyl-D-alanyl-D-alanine  (cytosol)
Subsystem: Peptidoglycan Metabolism

1. glutathione peridoxase
   Hydrogen peroxide + 2 Reduced glutathione <-> 2 H2O + Oxidized glutathione  (cytosol)
2. glutathione hydralase (periplasmic), EC 3.4.19, 3.4.19.13
   H2O + Reduced glutathione -> L-Glutamate + Cys-Gly  (cytosol)
Subsystem: Glutathione metabolism

1. phosphoglycerate dehydrogenase reversible, EC 1.1.1.95
   NAD+ + 3-Phospho-D-glycerate -> H+ + NADH + 3-Phosphohydroxypyruvate  (cytosol)
2. glycine hydroxymethyltransferase, reversible, EC 2.1.2.1
   5,6,7,8-Tetrahydrofolate + L-Serine <-> H2O + Glycine + 5,10-Methylenetetrahydrofolate  (cytosol)
Subsystem: Glycine and Serine Metabolism

1. cobaltochelatase, EC 6.6.1.2
   ATP + H2O + Co2+ + Hydrogenobyrinate a,c diamide -> ADP + 2 H+ + Phosphate + Cob(II)yrinate a,c diamide  (cytosol)
Subsystem: Cofactor and Prosthetic Group Biosynthesis, Porphyrin and Chlorophyll Metabolism

1. glutamate-1-semialdehyde aminotransferase
   L-Glutamate 1-semialdehyde -> 5-Amino-4-oxopentanoate  (cytosol)
Subsystem: Heme synthesis

1. myo-Inositol-1-phosphate synthase, EC 5.5.1.4
   D-Glucose 6-phosphate -> 1D-myo-Inositol 1-phosphate  (cytosol)
Subsystem: Inositol phosphate metabolism

1. geranylgeranyl diphosphate reductase, EC 1.3.1.83
   3 H+ + 3 NADPH + Geranylgeranyl diphosphate -> 3 NADP+ + Phytyl diphosphate  (cytosol)
Subsystem: Terpenoid Biosynthesis

1. Anthranilate synthase 2, EC 4.1.3.27
   chorismate + Ammonium -> H+ + Pyruvate + H2O + Anthranilate  (cytosol)
Subsystem: Phenylalanine, tyrosine and tryptophan biosynthesis

1. D-Glyceraldehyde dehydrogenase, EC 1.2.1.3
   NAD+ + H2O + D-Glyceraldehyde <-> 2 H+ + NADH + (R)-Glycerate  (cytosol)
Subsystem: Glycerolipid metabolism

1. demethylphylloquinone methyltransferase, EC 2.1.1.163
   S-Adenosyl-L-methionine + Demethylphylloquinone -> H+ + S-Adenosyl-L-homocysteine + Phylloquinone  (cytosol)
Subsystem: Phylloquinone biosynthesis

1. L-serine ammonia-lyase, EC 4.3.1.15, 4.3.1.17, 4.3.1.19
   L-Serine -> Pyruvate + Ammonium  (cytosol)
Subsystem: Glycine, serine and threonine metabolism

1. serine O-acetyltransferase, irreversible
   Acetyl-CoA + L-Serine -> CoA + O-Acetyl-L-serine  (cytosol)
Subsystem: Methionine and cysteine metabolism

1. phosphoribosylglycinamide synthetase
   ATP + Glycine + 5-Phospho-beta-D-ribosylamine -> ADP + H+ + Phosphate + N1-(5-Phospho-D-ribosyl)glycinamide  (cytosol)
2. phosphoribosylaminoimidazolesuccinocarboxamide synthase
   ATP + L-Aspartate + 5-amino-1-(5-phospho-D-ribosyl)imidazole-4-carboxylate <-> ADP + H+ + Phosphate + (S)-2-[5-Amino-1-(5-phospho-D-ribosyl)imidazole-4-carboxamido]succinate  (cytosol)
Subsystem: Purine synthesis

1. urease, EC 3.5.1.5
   2 H+ + H2O + Urea -> CO2 + 2 Ammonium  (cytosol)
Subsystem: UREA CYCLE

1. oxalate decarboxylase, EC 4.1.1.2
   H+ + Oxalate -> CO2 + Formate  (cytosol)
Subsystem: Photorespiration/Glyoxylate Degredation

1. O2 transport (diffusion), lumen
   O2 [thylakoid lumen] <-> O2 [cytosol]
2. H2O transport via diffusion (tilacoid)
   H2O [thylakoid lumen] <-> H2O [cytosol]
Subsystem: Transport: Thylakoid Membrane

1. UDP-N-acetyl-D-glucosamine 2-epimerase (Hydrolysis), EC 3.2.1.183, 5.1.3.14, 5.1.3.7
   H2O + UDP-N-acetyl-D-glucosamine <-> H+ + UDP + N-Acetyl-D-mannosamine  (cytosol)
Subsystem: Aminosugar metabolism

1. Acetolactate decarboxylase, EC 4.1.1.5
   (S)-2-Acetolactate + H+ <-> CO2 + R-Acetoin  (cytosol)
Subsystem: Carbohydrate Metabolism